Inositol phosphate metabolism in Segatella oris
Subsystem of 28135.5 (emmamglass/PATHGENN), a genome-scale metabolic model of Segatella oris. It holds 4 reactions and 6 genes.
The model file names no subsystems; reactions are grouped by the subsystem or pathway that their identifiers have in BiGG, VMH, KEGG or MetaCyc, so a group may be only a fragment of its pathway.
Gene identifiers with a prefix, such as fpp:FPB0191_00112, appear to be sequence matches in KEGG and can belong to other species.

1. Inositol-1,3,4,5-Tetrakisphosphate 3-Phosphatase, EC 3.1.3.62
   Inositol 1,3,4,5-tetrakisphosphate + H2O <-> Ins(1,4,5)P3 + Phosphate  (cytosol)
   Genes: fpp:FPB0191_00112 or pep:AQ505_13810 or fmo:C4N19_07540

2. Myo-Inositol-Hexaphosphate 3-Phosphohydrolase, EC 3.1.3.62, 3.1.3.8
   Phytate + H2O <-> Inositol 1,2,4,5,6-pentakisphosphate + Phosphate  (cytosol)
   Genes: npu:Npun_R6594

3. Scyllo-Inositol:Nad+ Oxidoreductase, EC 1.1.1.-, 1.1.1.370
   scyllo-Inositol + NAD <-> 2-Inosose + NADH + H+  (cytosol)
   Genes: psac:PSM36_1243

4. scyllo-inositol:NADP+ oxidoreductase, EC 1.1.1.-, 1.1.1.371
   NADP + scyllo-Inositol <-> NADPH + H+ + 2-Inosose  (cytosol)
   Genes: rud:TH61_03030